A KEGG organism pathway
Organism: Yersinia pestis Pestoides F (biovar Antiqua) (Prokaryotes > Bacteria > Enterobacteria > Yersinia)
The steps and any description are KEGG's general ones. This genome's genes are matched to them by orthology.

## Reactions
  5-Carboxy-2-pentenoyl-CoA => (3S)-3-Hydroxyadipyl-CoA. 5-Carboxy-2-pentenoyl-CoA + H2O <=> (3S)-3-Hydroxyadipyl-CoA (R06942, EC 4.2.1.17). Catalysed by 3-hydroxyacyl-CoA dehydrogenase / enoyl-CoA hydratase / 3-hydroxybutyryl-CoA epimerase: YPDSF_2013; 3-hydroxyacyl-CoA dehydrogenase / enoyl-CoA hydratase / 3-hydroxybutyryl-CoA epimerase / enoyl-CoA isomerase: YPDSF_3386.
  (3S)-3-Hydroxyadipyl-CoA => 3-Oxoadipyl-CoA. (3S)-3-Hydroxyadipyl-CoA + NAD+ <=> 3-Oxoadipyl-CoA + NADH + H+ (R06941, EC 1.1.1.35). Catalysed by 3-hydroxyacyl-CoA dehydrogenase / enoyl-CoA hydratase / 3-hydroxybutyryl-CoA epimerase: YPDSF_2013; 3-hydroxyacyl-CoA dehydrogenase / enoyl-CoA hydratase / 3-hydroxybutyryl-CoA epimerase / enoyl-CoA isomerase: YPDSF_3386.

The pathway described above: Caprolactam degradation - Yersinia pestis Pestoides F (biovar Antiqua)
KEGG pathway ypp00930
Class: Metabolism > Xenobiotics biodegradation and metabolism
